Path2Models BMID000000142262: Terpenoid backbone biosynthesis
Organism: Dehalococcoides mccartyi DCMB5
13 reactions and 10 genes.
The model assigns no subsystems; reactions are grouped by the KEGG pathway of their KEGG reaction, so a group may be only a fragment of its pathway. Arrows are two-way because the pipeline did not curate directions.

reaction | equation | compartment | EC | gene rule | PMID
MNXR1819_i: 1-Deoxy-D-xylulose-5-phosphate pyruvate-lyase (carboxylating) | H(+) + pyruvate + D-glyceraldehyde 3-phosphate ⇌ CO(2) + 1-deoxy-D-xylulose 5-phosphate(2-) | intracellular | 2.2.1.7 | dcmb_713 | -
MNXR1818_i: 1-Deoxy-D-xylulose-5-phosphate isomeroreductase | H(+) + NADPH + 1-deoxy-D-xylulose 5-phosphate(2-) ⇌ 2-C-methyl-D-erythritol 4-phosphate(2-) + NADP(+) | intracellular | 1.1.1.267 | dcmb_385 | -
MNXR3483_i: CTP: 2-C-Methyl-D-erythritol 4-phosphate cytidylyltransferase | H(+) + diphosphate(3-) + 4-CDP-2-C-methyl-D-erythritol(2-) ⇌ H(+) + 2-C-methyl-D-erythritol 4-phosphate(2-) + CTP(3-) | intracellular | 2.7.7.60 | dcmb_57 | -
MNXR57608_i: dimethyallyl diphosphate:NADP+ oxidoreductase | Dimethylallyl diphosphate + H2O + NADP(+) ⇌ H(+) + NADPH + 1-hydroxy-2-methyl-2-(E)-butenyl 4-diphosphate | intracellular | 1.17.1.2 | dcmb_1203 | -
MNXR57061_i: (E)-4-hydroxy-3-methylbut-2-en-1-yl-diphosphate:oxidized ferredoxin oxidoreductase (hydrating) | H(+) + 2-C-methyl-D-erythritol 2,4-cyclic diphosphate(2-) + 2 reduced ferredoxin ⇌ 2 oxidized ferredoxin + H2O + 1-hydroxy-2-methyl-2-(E)-butenyl 4-diphosphate | intracellular | 1.17.7.1 | dcmb_383 | -
MNXR55241_i: R08210 | Dimethylallyl diphosphate + H2O + NAD(+) ⇌ H(+) + NADH(2-) + 1-hydroxy-2-methyl-2-(E)-butenyl 4-diphosphate | intracellular | 1.17.1.2 | dcmb_1203 | -
MNXR57060_i: isopentenyl-diphosphate:NAD(P)+ oxidoreductase | H2O + NADP(+) + Isopentenyl diphosphate ⇌ H(+) + NADPH + 1-hydroxy-2-methyl-2-(E)-butenyl 4-diphosphate | intracellular | 1.17.1.2 | dcmb_1203 | -
MNXR55660_i: isopentenyl-diphosphate:NAD+ oxidoreductase | H2O + NAD(+) + Isopentenyl diphosphate ⇌ H(+) + NADH(2-) + 1-hydroxy-2-methyl-2-(E)-butenyl 4-diphosphate | intracellular | 1.17.1.2 | dcmb_1203 | -
MNXR1102_i: ATP:4-(Cytidine 5'-diphospho)-2-C-methyl-D-erythritol 2-phosphotransferase | H(+) + 4-CDP-2-C-methyl-D-erythritol 2-phosphate + ADP ⇌ 4-CDP-2-C-methyl-D-erythritol(2-) + ATP | intracellular | 2.7.1.148 | dcmb_417 | -
MNXR3474_i: 2-Phospho-4-(cytidine 5'-diphospho)-2-C-methyl-D-erythritol CMP-lyase (cyclizing) | 4-CDP-2-C-methyl-D-erythritol 2-phosphate ⇌ 2-C-methyl-D-erythritol 2,4-cyclic diphosphate(2-) + CMP | intracellular | 4.6.1.12 | dcmb_58 | -
MNXR55990_i: (2E,6E)-farnesyl-diphosphate:isopentenyl-diphosphate cistransferase (adding 8 isopentenyl units) | Farnesyl diphosphate + 8 Isopentenyl diphosphate ⇌ 8 diphosphate(3-) + Undecaprenyl diphosphate | intracellular | 2.5.1.31 | dcmb_387 | -
MNXR55805_i: (2E,6E)-farnesyl-diphosphate:isopentenyl-diphosphate farnesyltranstransferase (adding 5 isopentenyl units) | Farnesyl diphosphate + 5 Isopentenyl diphosphate ⇌ 5 diphosphate(3-) + all-trans-Octaprenyl diphosphate | intracellular | 2.5.1.90 | dcmb_402 | -
MNXR61243_i: CAAX protease | H2O + S-Farnesyl protein ⇌ a peptide + Protein C-terminal S-farnesyl-L-cysteine | intracellular | 3.4.22.-, 3.4.24.84 | dcmb_1282 | -